Pantothenate and CoA biosynthesis - Rhizobium sp. SL42
KEGG pathway rhiu00770
Organism: Rhizobium sp. SL42 (Prokaryotes > Bacteria > Alphaproteobacteria > Rhizobium)
Genes are placed on KEGG's reference pathway by orthology. The organism may not use every step.
Only part of this genome's gene assignments is listed here.
Class: Metabolism > Metabolism of cofactors and vitamins

Reactions
* Pantetheine 4'-phosphate <=> Dephospho-CoA. Dephospho-CoA + H2O <=> Pantetheine 4'-phosphate + AMP (R03036, EC 3.6.1.9). Catalysed by nucleoside triphosphate diphosphatase: mazG (IM739_12325).
* Pyruvate => (S)-2-Acetolactate. (S)-2-Acetolactate + CO2 <=> 2 Pyruvate (R00226, EC 2.2.1.6). Catalysed by acetolactate synthase I/II/III large subunit: IM739_14495; acetolactate synthase I/III small subunit: ilvN (IM739_14490).
* 5,6-Dihydrouracil <=> Uracil. 5,6-Dihydrouracil + NAD+ <=> Uracil + NADH + H+ (R00977, EC 1.3.1.1). Catalysed by dihydropyrimidine dehydrogenase (NAD+) subunit PreA: preA (IM739_16505).
